One subsystem of SRR9275565.asm1 (Gibbons-Lab/2021_microbiome_course_data), a genome-scale metabolic model of an organism or community that the file does not name: 20 reactions and 18 genes.
The model file names no subsystems; reactions are grouped by the subsystem or pathway that their identifiers have in BiGG, VMH, KEGG or MetaCyc, so a group may be only a fragment of its pathway.

reaction | equation | compartment | EC | gene rule | PMID
L 3 aminoisobutyrate transaminase | L-Alanine + (S)-Methylmalonate semialdehyde ⇌ L-3-Amino-isobutanoate + Pyruvate | cytosol | - | k141_772_12 | -
2-aceto-2-hydroxybutanoate synthase | 2-Oxobutanoate + H+ + Pyruvate → (S)-2-Aceto-2-hydroxybutanoate + CO2 | cytosol | 2.2.1.6 | k141_582_52 or k141_894_68 or (k141_582_52 and k141_894_68) | -
Ketol-acid reductoisomerase (2-Acetolactate) | (S)-2-Aceto-2-hydroxybutanoate + H+ + Nicotinamide adenine dinucleotide phosphate - reduced ⇌ (R)-2,3-Dihydroxy-3-methylpentanoate + Nicotinamide adenine dinucleotide phosphate | cytosol | 1.1.1.86 | k141_894_71 | -
Dihydroxy-acid dehydratase (2,3-dihydroxy-3-methylpentanoate) | (R)-2,3-Dihydroxy-3-methylpentanoate → (S)-3-Methyl-2-oxopentanoate + H2O | cytosol | 4.2.1.9 | k141_894_67 | -
Isoleucine transaminase | 2-Oxoglutarate + L-Isoleucine ⇌ (S)-3-Methyl-2-oxopentanoate + L-Glutamate | cytosol | 2.6.1.42 | k141_1162_14 | -
Leucine transaminase | 2-Oxoglutarate + L-Leucine ⇌ 4-Methyl-2-oxopentanoate + L-Glutamate | cytosol | 2.6.1.42, 2.6.1.6, 2.6.1.67 | k141_1162_14 | -
Valine transaminase | 2-Oxoglutarate + L-Valine ⇌ 3-Methyl-2-oxobutanoate + L-Glutamate | cytosol | 2.6.1.42, 2.6.1.6 | k141_1162_14 or k141_726_115 | -
2-isopropylmalate synthase | 3-Methyl-2-oxobutanoate + Acetyl-CoA + H2O → 3-Carboxy-3-hydroxy-4-methylpentanoate + Coenzyme A + H+ | cytosol | 2.3.3.13 | k141_388_206 or k141_388_209 | -
2-isopropylmalate hydratase | 2-Isopropylmaleate + H2O ⇌ 3-Carboxy-3-hydroxy-4-methylpentanoate | cytosol | 4.2.1.33 | k141_388_207 or k141_388_208 or (k141_388_207 and k141_388_208) | -
Acetolactate synthase | H+ + 2 Pyruvate → (S)-2-Acetolactate + CO2 | cytosol | 2.2.1.6 | k141_582_52 or k141_894_68 or (k141_582_52 and k141_894_68) | -
Ketol-acid reductoisomerase (2,3-dihydroxy-3-methylbutanoate) | (R)-2,3-Dihydroxy-3-methylbutanoate + Nicotinamide adenine dinucleotide phosphate ⇌ (S)-2-Acetolactate + H+ + Nicotinamide adenine dinucleotide phosphate - reduced | cytosol | 1.1.1.383, 1.1.1.86 | k141_894_71 | -
Dihydroxy-acid dehydratase (2,3-dihydroxy-3-methylbutanoate) | (R)-2,3-Dihydroxy-3-methylbutanoate → 3-Methyl-2-oxobutanoate + H2O | cytosol | 4.2.1.9 | k141_894_67 | -
IBHH | 2 methylbutyraldehyde + Nicotinamide adenine dinucleotide - reduced ⇌ H+ + Isobutanol + Nicotinamide adenine dinucleotide | cytosol | - | k141_350_14 | -
3-isopropylmalate dehydrogenase | 3-Carboxy-2-hydroxy-4-methylpentanoate + Nicotinamide adenine dinucleotide → 3-Carboxy-4-methyl-2-oxopentanoate + H+ + Nicotinamide adenine dinucleotide - reduced | cytosol | 1.1.1.85 | k141_388_204 or k141_894_74 | -
2-Oxo-4-methyl-3-carboxypentanoate decarboxylation | 3-Carboxy-4-methyl-2-oxopentanoate + H+ → 4-Methyl-2-oxopentanoate + CO2 | cytosol | 1.1.1.85 | k141_388_204 or k141_894_74 (can also be spontaneous) | -
3-isopropylmalate dehydratase | 3-Carboxy-2-hydroxy-4-methylpentanoate ⇌ 2-Isopropylmaleate + H2O | cytosol | 4.2.1.33 | k141_388_207 or k141_388_208 or (k141_388_207 and k141_388_208) | -
Isovaleryl CoA synthetase | 3-Methylbutanoic acid + ATP + Coenzyme A → AMP + Isovaleryl-CoA + Diphosphate | cytosol | - | k141_1147_69 | -
MB2CFO | Flavin adenine dinucleotide oxidized + 2-methylbutanoyl-CoA → Trans-2-Methylbut-2-enoyl-CoA + Flavin adenine dinucleotide reduced + 4 H+ | cytosol | - | k141_388_181 | -
L-threonine deaminase | L-Threonine → 2-Oxobutanoate + Ammonium | cytosol | 4.3.1.19 | k141_627_46 or k141_668_230 or k141_894_68 | -
Isoleucine biosynthesi step i | 2-Oxobutanoate + Hydroxy ethyl Thiamin diphosphate → (S)-2-Aceto-2-hydroxybutanoate + Thiamine diphosphate | cytosol | - | k141_894_68 | -

Genes: k141_772_12, k141_582_52, k141_894_68, k141_894_67, k141_350_14, k141_1162_14, k141_388_204, k141_894_74, k141_388_207, k141_388_208, k141_388_206, k141_388_209, k141_1147_69, k141_894_71, k141_388_181, k141_627_46, k141_668_230, k141_726_115

Subsystem: Valine, leucine, and isoleucine metabolism